Cardiolipin Biosynthesis CL(10:0/13:0/17:0/a-21:0) (SMP0177074, PW178766)

Organism: Homo sapiens
Category: Metabolic

Summary
Cardiolipin (CL) is an important component of the inner mitochondrial membrane where it constitutes about 20% of the total lipid composition. It is essential for the optimal function of numerous enzymes that are involved in mitochondrial energy metabolism (Wikipedia). Cardiolipin biosynthesis occurs mainly in the mitochondria, but there also exists an alternative synthesis route for CDP-diacylglycerol that takes place in the endoplasmic reticulum. This second route may supplement this pathway. All membrane-localized enzymes are coloured dark green in the image. First, dihydroxyacetone phosphate (or glycerone phosphate) from glycolysis is used by the cytosolic enzyme glycerol-3-phosphate dehydrogenase [NAD(+)] to synthesize sn-glycerol 3-phosphate. Second, the mitochondrial outer membrane enzyme glycerol-3-phosphate acyltransferase esterifies an acyl-group to the sn-1 position of sn-glycerol 3-phosphate to form 1-acyl-sn-glycerol 3-phosphate (lysophosphatidic acid or LPA). Third, the enzyme 1-acyl-sn-glycerol-3-phosphate acyltransferase converts LPA into phosphatidic acid (PA or 1,2-diacyl-sn-glycerol 3-phosphate) by esterifying an acyl-group to the sn-2 position of the glycerol backbone. PA is then transferred to the inner mitochondrial membrane to continue cardiolipin synthesis. Fourth, magnesium-dependent phosphatidate cytidylyltransferase catalyzes the conversion of PA into CDP-diacylglycerol. Fifth, CDP-diacylglycerol--glycerol-3-phosphate 3-phosphatidyltransferase synthesizes phosphatidylglycerophosphate (PGP). Sixth, phosphatidylglycerophosphatase and protein-tyrosine phosphatase dephosphorylates PGP to form phosphatidylglycerol (PG). Last, cardiolipin synthase catalyzes the synthesis of cardiolipin by transferring a phosphatidyl group from a second CDP-diacylglycerol to PG. It requires a divalent metal cation cofactor.

References
PMID 16678169, PMID 21173190, PMID 22409430, PMID 18238778, PMID 24549054, PMID 7772607, PMID 14702039, PMID 17974005